Folate metabolism in Enterococcus faecalis B4674
Subsystem of AGORA2 Enterococcus faecalis B4674, a genome-scale metabolic model of Enterococcus faecalis B4674, version 2.01. It holds 22 reactions and 17 genes.

reaction | equation | compartment | EC | gene rule | PMID
ADCS: 4-amino-4-deoxychorismate synthase | chorismate + L-glutamine => 4-amino-4-deoxychorismate + L-glutamate | cytosol | 2.6.1.85 | - | -
ADCL: 4-aminobenzoate synthase | 4-amino-4-deoxychorismate => 4-Aminobenzoate + H+ + Pyruvate | cytosol | 4.1.3.38 | - | -
DHPS: dihydropteroate synthase | 2-Amino-4-hydroxy-6-hydroxymethyl-7,8-dihydropteridine + 4-Aminobenzoate => Dihydropteroate + H2O | cytosol | 2.5.1.15 | SQQ_RS19010 | -
DHFS: dihydrofolate synthase | ATP + Dihydropteroate + L-glutamate => ADP + 7,8-Dihydrofolate + H+ + phosphate | cytosol | 6.3.2.12 | 1157410.3.2456_11_19.peg | -
DHFOR2: dihydrofolate reductase | 7,8-Dihydrofolate + NADP+ <=> Folate + NADPH | cytosol | 1.5.1.3 | SQQ_RS05715 or SQQ_RS11130 | -
DHFR: Dihydrofolate Reductase | 7,8-Dihydrofolate + H+ + NADPH <=> NADP+ + 5,6,7,8-Tetrahydrofolate | cytosol | 1.5.1.3 | 1157410.3.1274_12.peg or 1157410.3.25_12.peg or 1157410.3.3237_12.peg | -
FPGS_tm: TetrahydrofolateL-glutamate gamma-ligase (ADP-forming) | ATP + L-glutamate + 5,6,7,8-Tetrahydrofolate => ADP + H+ + phosphate + Tetrahydrofolyl-[Glu](2) | cytosol | 6.3.2.17 | 1157410.3.2456_11_19.peg | -
FTHFL: Formate-Tetrahydrofolate Ligase | ATP + Formate + 5,6,7,8-Tetrahydrofolate => 10-Formyltetrahydrofolate + ADP + phosphate | cytosol | 6.3.2.17 | SQQ_RS11830 | -
FPGS7: Folylpolyglutamate Synthetase (10Fthf) | 10-Formyltetrahydrofolate + ATP + 4 L-glutamate => 10-formyltetrahydrofolate-[Glu](5) + ADP + 3 H2O + H+ + phosphate | cytosol | 6.3.2.17 | SQQ_RS17125 and SQQ_RS17125 | -
MTHFC: Methenyltetrahydrofolate Cyclohydrolase | H2O + 5,10-Methenyltetrahydrofolate <=> 10-Formyltetrahydrofolate + H+ | cytosol | 3.5.4.9 | SQQ_RS11830 or (SQQ_RS08145 and SQQ_RS08145) | -
FOLD3: dihydropteroate synthase | 2-Amino-4-hydroxy-6-hydroxymethyl-7,8-dihydropteridine diphosphate + 4-Aminobenzoate => Dihydropteroate + Diphosphate | cytosol | 2.5.1.15 | 1157410.3.2829.peg | -
AKP1: alkaline phosphatase (Dihydroneopterin) | 7,8-dihydroneopterin 3-triphosphate(4-) + 3 H2O => Dihydroneopterin + 2 H+ + 3 phosphate | cytosol | 3.1.3.1 | SQQ_RS17665 | -
DHNPA: dihydroneopterin aldolase | Dihydroneopterin => 2-Amino-4-hydroxy-6-hydroxymethyl-7,8-dihydropteridine + glycolaldehyde | cytosol | 4.1.2.25 | 1157410.3.2833_7.peg | -
HPPK: 2-amino-4-hydroxy-6-hydroxymethyldihydropteridine diphosphokinase | 2-Amino-4-hydroxy-6-hydroxymethyl-7,8-dihydropteridine + ATP => 2-Amino-4-hydroxy-6-hydroxymethyl-7,8-dihydropteridine diphosphate + AMP + H+ | cytosol | 2.7.6.3 | 1157410.3.2832.peg | -
DAPMDH: Meso-diaminopimelate D-dehydrogenase | meso-2,6-Diaminoheptanedioate + H2O + NADP+ <=> H+ + L-2-Amino-6-oxopimelate + NADPH + Ammonium | cytosol | 1.4.1.16 | 1157410.3.1206.peg | -
FTHFCL: 5-Formethyltetrahydrofolate Cyclo-Ligase | 5-formyltetrahydrofolate(2-) + ATP => ADP + 5,10-Methenyltetrahydrofolate + phosphate | cytosol | 6.3.3.2 | SQQ_RS16465 | -
MTHFD: Methylenetetrahydrofolate Dehydrogenase (NADP) | 5,10-Methylenetetrahydrofolate + NADP+ <=> 5,10-Methenyltetrahydrofolate + NADPH | cytosol | 1.5.1.5 | SQQ_RS08145 and SQQ_RS08145 | -
METFR: methylenetetrahydrofolate reductase NADPH2 | 5-Methyltetrahydrofolate + NADP+ <=> 2 H+ + 5,10-Methylenetetrahydrofolate + NADPH | cytosol | 1.5.1.20 | - | -
r0120: GTP 7, 8-8, 9-Dihydrolase | GTP + H2O => Formamidopyrimidine nucleoside triphosphate | cytosol | 3.5.4.16 | SQQ_RS19020 | -
r0775: Formamidopyrimidine Nucleoside Triphosphate 7, 8-8, 9-Dihydrolase | Formamidopyrimidine nucleoside triphosphate + H2O => 2,5-Diaminopyrimidine nucleoside triphosphate + Formate + H+ | cytosol | 3.5.4.16 | SQQ_RS19020 | -
r0777: GTP 7, 8-8, 9-Dihydrolase | 2,5-Diaminopyrimidine nucleoside triphosphate => 2,5-Diamino-6-(5-triphosphoryl-3,4-trihydroxy-2-oxopentyl)- amino-4-oxopyrimidine | cytosol | 3.5.4.16 | SQQ_RS19020 | -
r0708: 2-Amino-4-Hydroxy-6- (Erythro-1, 2, 3-Trihydroxypropyl) Dihydropteridine Triphosphate 7, 8-8, 9-Dihydrolase | 7,8-dihydroneopterin 3-triphosphate(4-) + H2O => 2,5-Diamino-6-(5-triphosphoryl-3,4-trihydroxy-2-oxopentyl)- amino-4-oxopyrimidine | cytosol | 3.5.4.16 | SQQ_RS19020 | -

Genes: SQQ_RS17665, 1157410.3.1206.peg, SQQ_RS05715, SQQ_RS11130, 1157410.3.1274_12.peg, 1157410.3.25_12.peg, 1157410.3.3237_12.peg, 1157410.3.2456_11_19.peg, 1157410.3.2833_7.peg, SQQ_RS19010, 1157410.3.2829.peg, SQQ_RS17125, SQQ_RS16465, SQQ_RS11830, 1157410.3.2832.peg, SQQ_RS08145, SQQ_RS19020